Butirosin and neomycin biosynthesis in Helicobacter pylori Aklavik117
Subsystem of Path2Models BMID000000142149, a genome-scale metabolic model of Helicobacter pylori Aklavik117. It holds 1 reaction and 1 gene.
The model assigns no subsystems; reactions are grouped by the KEGG pathway of their KEGG reaction, so a group may be only a fragment of its pathway. Arrows are two-way because the pipeline did not curate directions.

- H(+) + beta-D-glucose 6-phosphate(2-) + ADP <-> ATP + D-glucopyranose in the intracellular. ATP:D-glucose 6-phosphotransferase (EC 2.7.1.1, 2.7.1.2), encoded by HPAKL117_05165. KEGG R00299.